Biotin metabolism in Escherichia coli 99 1762
Subsystem of AGORA2 Escherichia coli 99 1762, a genome-scale metabolic model of Escherichia coli 99 1762, version 2.01. It holds 19 reactions and 13 genes.

1. 8-amino-7-oxononanoate synthase, EC 2.3.1.47
   L-alanine + H+ + Pimeloyl-CoA ⇌ 8-Amino-7-oxononanoate + CO2 + CoA  (cytosol)

2. adenosylmethionine-8-amino-7-oxononanoate transaminase, EC 2.6.1.62
   8-Amino-7-oxononanoate + S-Adenosyl-L-methionine ⇌ S-Adenosyl-4-methylthio-2-oxobutanoate + 7,8-Diaminononanoate  (cytosol)
   Genes: 1005435.3.1137.peg

3. dethiobiotin synthase, EC 6.3.3.3
   ATP + CO2 + 7,8-Diaminononanoate → ADP + Dethiobiotin + 3 H+ + phosphate  (cytosol)
   Genes: 1005435.3.1141.peg or 1005435.3.2257.peg

4. Biotin synthase, EC 2.8.1.6
   S-Adenosyl-L-methionine + Dethiobiotin + Sulfur → Biotin + 5-Deoxyadenosine + H+ + L-methionine  (cytosol)
   Genes: 1005435.3.1138.peg

5. Biotin-amide amidohydrolase
   Biotin amide + H2O ⇌ Biotin + Ammonium  (cytosol)
   Genes: WP_001301638.1 or BC32_RS00065

6. Biotin sulfoxide reductase, EC 1.-.-.-
   d-biotin d-sulfoxide + H+ + NADH → Biotin + H2O + NAD+  (cytosol)
   Genes: BC32_RS23770 or WP_000185340.1

7. Biotin sulfoxide reductase, EC 1.-.-.-
   d-biotin d-sulfoxide + H+ + NADPH → Biotin + H2O + NADP+  (cytosol)
   Genes: WP_000185340.1 or BC32_RS23770

8. biotin-carboxyl-carrier-protein:carbon-dioxide ligase (ADP-forming)
   Holocarboxylase (biotin covalent bound to Lys residue of apoC) + ATP + Bicarbonate → ADP + Carboxybiotin-carboxyl-carrier protein + H+ + phosphate  (cytosol)
   Genes: (BC32_RS04950 and unknown gene and BC32_RS04945 and BC32_RS04835) or WP_000815575.1

9. Biotinidase (Biotin), EC 3.5.1.12
   Biocytin + H2O → Biotin + L-lysine  (cytosol)
   Genes: WP_001301638.1 or BC32_RS00065

10. Malonyl-CoA methyltransferase BioC, EC 2.1.1.197
   S-Adenosyl-L-methionine + Malonyl-CoA → S-Adenosyl-L-homocysteine + Malonyl-CoA methyl ester  (cytosol)

11. Malonyl-CoA condensation catalyzed by FabH
   H+ + Malonyl-[acyl-carrier protein] + Malonyl-CoA methyl ester → 3-ketoglutaryl-ACP methyl ester + CO2 + CoA  (cytosol)

12. 3-ketoacyl-ACP-reductase (FabG)
   3-ketoglutaryl-ACP methyl ester + H+ + NADPH → 3-hydroxyglutaryl-ACP methyl ester + NADP+  (cytosol)

13. 3-hydroxyacyl-ACP-dehydratase (FabZ)
   3-hydroxyglutaryl-ACP methyl ester → Enoylglutaryl-ACP methyl ester + H2O  (cytosol)

14. Enoyl-ACP-reductase (FabI)
   Enoylglutaryl-ACP methyl ester + H+ + NADPH → Glutaryl-ACP methyl ester + NADP+  (cytosol)

15. Glutaryl-ACP condensation catalyzed by FabB or FabF
   Glutaryl-ACP methyl ester + H+ + Malonyl-[acyl-carrier protein] → 3-ketopimeloyl-ACP methyl ester + acyl carrier protein + CO2  (cytosol)

16. 3-ketoacyl-ACP-reductase (FabG)
   3-ketopimeloyl-ACP methyl ester + H+ + NADPH → 3-hydroxypimeloyl-ACP methyl ester + NADP+  (cytosol)

17. 3-hydroxyacyl-ACP-dehydratase (FabZ)
   3-hydroxypimeloyl-ACP methyl ester → Enoylpimeloyl-ACP methyl ester + H2O  (cytosol)

18. Enoyl-ACP-reductase (FabI)
   Enoylpimeloyl-ACP methyl ester + H+ + NADPH → NADP+ + Pimeloyl-ACP methyl ester  (cytosol)

19. Cleavage of ester from pimeloyl-ACP methyl ester (BioH), EC 3.1.1.85
   H2O + Pimeloyl-ACP methyl ester → H+ + methanol + Pimeloyl-ACP  (cytosol)
   Genes: 1005435.3.4309_4.peg

Genes: 1005435.3.1137.peg, WP_001301638.1, BC32_RS00065, BC32_RS23770, WP_000185340.1, BC32_RS04950, BC32_RS04945, BC32_RS04835, WP_000815575.1, 1005435.3.1138.peg, 1005435.3.1141.peg, 1005435.3.2257.peg, 1005435.3.4309_4.peg